AGORA2 Escherichia coli O104 H4 str Ec11 4988: Purine synthesis
Organism: Escherichia coli O104 H4 str Ec11 4988
13 reactions and 13 genes.

1. adenylsuccinate lyase (ADSL1r), EC 4.3.2.2
   N6-(1,2-Dicarboxyethyl)-AMP ⇌ AMP + Fumarate  (cytosol)
   Genes: (WP_000423729.1 or BAE65_RS05710) or (BAE65_RS05710 or WP_000423729.1)

2. adenylosuccinate lyase (ADSL2r), EC 4.3.2.2
   (S)-2-[5-Amino-1-(5-phospho-D-ribosyl)imidazole-4-carboxamido]succinate ⇌ 5-Amino-1-(5-Phospho-D-ribosyl)imidazole-4-carboxamide + Fumarate  (cytosol)
   Genes: (WP_000423729.1 or BAE65_RS05710) or (WP_000423729.1 or BAE65_RS05710)

3. Phosphoribosylaminoimidazolecarboxamide Formyltransferase (AICART), EC 2.1.2.3
   10-Formyltetrahydrofolate + 5-Amino-1-(5-Phospho-D-ribosyl)imidazole-4-carboxamide ⇌ 5-Formamido-1-(5-phospho-D-ribosyl)imidazole-4-carboxamide + 5,6,7,8-Tetrahydrofolate  (cytosol)
   Genes: 1240764.3.4504_12.peg

4. IMP Cyclohydrolase (IMPC), EC 2.1.2.3, 3.5.4.10
   H2O + IMP ⇌ 5-Formamido-1-(5-phospho-D-ribosyl)imidazole-4-carboxamide  (cytosol)
   Genes: 1240764.3.4504_12.peg

5. Glutamine Phosphoribosyldiphosphate Amidotransferase (GLUPRT), EC 2.4.2.14
   L-glutamine + H2O + 5-Phospho-alpha-D-ribose 1-diphosphate → L-glutamate + Diphosphate + 5-Phospho-beta-D-ribosylamine  (cytosol)
   Genes: 1240764.3.2538.peg

6. phosphoribosylglycinamide synthetase (PRAGS), EC 6.3.4.13
   ATP + Glycine + 5-Phospho-beta-D-ribosylamine → ADP + N1-(5-Phospho-D-ribosyl)glycinamide + H+ + phosphate  (cytosol)
   Genes: 1240764.3.4503.peg

7. phosphoribosylglycinamide formyltransferase, irreversible (GARFTi), EC 2.1.2.2
   10-Formyltetrahydrofolate + N1-(5-Phospho-D-ribosyl)glycinamide → N2-Formyl-N1-(5-phospho-D-ribosyl)glycinamide + H+ + 5,6,7,8-Tetrahydrofolate  (cytosol)
   Genes: 1240764.3.1990_4.peg or 1240764.3.2747_3.peg

8. Phosphoribosylformylglycinamidine Synthase (PRFGS), EC 6.3.5.3
   ATP + N2-Formyl-N1-(5-phospho-D-ribosyl)glycinamide + L-glutamine + H2O → ADP + 2-(Formamido)-N1-(5-phospho-D-ribosyl)acetamidine + L-glutamate + H+ + phosphate  (cytosol)
   Genes: 1240764.3.2808_5_6.peg or 1240764.3.2808_5_6.peg

9. phosphoribosylaminoimidazole synthase (PRAIS), EC 6.3.3.1
   ATP + 2-(Formamido)-N1-(5-phospho-D-ribosyl)acetamidine → ADP + 5-amino-1-(5-phospho-D-ribosyl)imidazole + 2 H+ + phosphate  (cytosol)
   Genes: 1240764.3.2746_8.peg

10. Phosphoribosylaminoimidazole carboxylase (AIRC4), EC 4.1.1.21
   5-amino-1-(5-phospho-D-ribosyl)imidazole + ATP + Bicarbonate → 5-amino-1-(5-phospho-D-ribosyl)imidazole-4-carboxylate + ADP + H+ + phosphate  (cytosol)
   Genes: 1240764.3.314_9.peg

11. phosphoribosylaminoimidazolesuccinocarboxamide synthase (PRASCSi), EC 6.3.2.6
   5-amino-1-(5-phospho-D-ribosyl)imidazole-4-carboxylate + L-aspartate + ATP → (S)-2-[5-Amino-1-(5-phospho-D-ribosyl)imidazole-4-carboxamido]succinate + ADP + H+ + phosphate  (cytosol)
   Genes: 1240764.3.2720_10.peg

12. GAR transformylase-T (GART), EC 2.1.2.-
   ATP + Formate + N1-(5-Phospho-D-ribosyl)glycinamide → ADP + N2-Formyl-N1-(5-phospho-D-ribosyl)glycinamide + H+ + phosphate  (cytosol)
   Genes: BAE65_RS09975

13. Insosine Kinase (INSK), EC 2.7.1.73
   ATP + Inosine → ADP + H+ + IMP  (cytosol)
   Genes: BAE65_RS01295

Genes: WP_000423729.1, BAE65_RS05710, 1240764.3.4504_12.peg, 1240764.3.314_9.peg, 1240764.3.1990_4.peg, 1240764.3.2747_3.peg, BAE65_RS09975, 1240764.3.2538.peg, BAE65_RS01295, 1240764.3.4503.peg, 1240764.3.2746_8.peg, 1240764.3.2720_10.peg, 1240764.3.2808_5_6.peg